One subsystem of AGORA2 Escherichia coli KTE233, a genome-scale metabolic model of Escherichia coli KTE233, version 2.01: 13 reactions and 22 genes.

reaction | equation | compartment | EC | gene rule | PMID
S-Alkyl-L-cysteine S-oxide alkyl-sulfenate-lyase | S-Alkyl-L-cysteine S-oxide <=> 2-aminoacrylic acid + Alkyl sulfenate | cytosol | - | WP_001361227.1 or A191_RS17575 | -
Adenosine phosphosulfate reductase (Menaquinol) | Menaquinol 8 + Phosphoadenosine phosphosulfate => 2 H+ + Menaquinone 8 + adenosine 3,5-bismonophosphate(4-) + Sulfite | cytosol | 1.8.4.8 | 1181777.3.793_12.peg | -
sulfite reductase (NADPH2) | 5 H+ + 3 NADPH + Sulfite => 3 H2O + Hydrogen sulfide + 3 NADP+ | cytosol | 1.8.1.2 | 1181777.3.794_14.peg or 1181777.3.795_15.peg | -
Thiosulfate thiol sulfurtransferase | 2 Reduced glutathione + thiosulfate(2-) <=> Oxidized glutathione + Hydrogen sulfide + Sulfite | cytosol | - | WP_000144556.1 | -
Thiosulfate Sulfurtransferase | hydrogen cyanide + thiosulfate(2-) <=> H+ + Sulfite + thiocyanate | cytosol | 2.8.1.1 | A191_RS15455 | -
thiol-containing-reductant:hydroperoxide oxidoreductase | 2 Aryl thiol + Hydroperoxide <=> H2O + alcohol + Oxidized thiol-containing reductant (R-S-S-R) | cytosol | - | WP_001068682.1 | -
S-Methyl-3-phospho-1-thio-D-glycerate phosphohydrolase | H2O + S-Methyl-3-phospho-1-thio-D-glycerate <=> H+ + S-Methyl-1-thio-D-glycerate + phosphate | cytosol | - | A191_RS15660 or WP_000032691.1 | -
Sulfoacetaldehyde acetyltransferase | phosphate + Sulfoacetaldehyde => Acetyl phosphate + H+ + Sulfite | cytosol | 2.3.3.15 | WP_001548219.1 or A191_RS08725 | -
Sulfate adenyltransferase | ATP + GTP + H2O + sulfate => 5-adenylyl sulfate(2-) + GDP + phosphate + Diphosphate | cytosol | 2.7.7.4 | (WP_000372108.1 or A191_RS19025) and A191_RS19030 | -
Taurine dioxygenase | 2-Oxoglutarate + O2 + Taurine => Aminoacetaldehyde + CO2 + H+ + Sulfite + Succinate | cytosol | 1.14.11.17 | A191_RS17905 or A191_RS08570 | -
FMN-dependent monooxygenase taurine | Reduced FMN + O2 + Taurine => Aminoacetaldehyde + FMN + H2O + H+ + Sulfite | cytosol | - | A191_RS06000 or WP_001548361.1 | -
AMP,sulfite:thioredoxin-disulfide oxidoreductase(adenosine-5-phosphosulfate-forming) | H2O + Phosphoadenosine phosphosulfate + Reduced thioredoxin => AMP + 2 H+ + phosphate + Sulfite + Oxidized thioredoxin | cytosol | 1.8.4.10 | unknown gene and A191_RS18975 | -
Thioredoxin reductase (EC 1.8.1.9) | H+ + NADPH + Oxidized thioredoxin <=> NADP+ + Reduced thioredoxin | cytosol | 1.8.1.9 | WP_000537403.1 or A191_RS06235 | -

Subsystem: Sulfur metabolism